Cardiolipin Biosynthesis CL(15:0/i-17:0/21:0/25:0) (SMP0301238, PW306881)

Organism: Mus musculus
Category: Metabolite Pathway / Metabolic
Propagated by homology from PW224910

Summary:
Cardiolipin (CL) is an important component of the inner mitochondrial membrane where it constitutes about 20% of the total lipid composition. It is essential for the optimal function of numerous enzymes that are involved in mitochondrial energy metabolism (Wikipedia). Cardiolipin biosynthesis occurs mainly in the mitochondria, but there also exists an alternative synthesis route for CDP-diacylglycerol that takes place in the endoplasmic reticulum. This second route may supplement this pathway. All membrane-localized enzymes are coloured dark green in the image. First, dihydroxyacetone phosphate (or glycerone phosphate) from glycolysis is used by the cytosolic enzyme glycerol-3-phosphate dehydrogenase [NAD(+)] to synthesize sn-glycerol 3-phosphate. Second, the mitochondrial outer membrane enzyme glycerol-3-phosphate acyltransferase esterifies an acyl-group to the sn-1 position of sn-glycerol 3-phosphate to form 1-acyl-sn-glycerol 3-phosphate (lysophosphatidic acid or LPA). Third, the enzyme 1-acyl-sn-glycerol-3-phosphate acyltransferase converts LPA into phosphatidic acid (PA or 1,2-diacyl-sn-glycerol 3-phosphate) by esterifying an acyl-group to the sn-2 position of the glycerol backbone. PA is then transferred to the inner mitochondrial membrane to continue cardiolipin synthesis. Fourth, magnesium-dependent phosphatidate cytidylyltransferase catalyzes the conversion of PA into CDP-diacylglycerol. Fifth, CDP-diacylglycerol--glycerol-3-phosphate 3-phosphatidyltransferase synthesizes phosphatidylglycerophosphate (PGP). Sixth, phosphatidylglycerophosphatase and protein-tyrosine phosphatase dephosphorylates PGP to form phosphatidylglycerol (PG). Last, cardiolipin synthase catalyzes the synthesis of cardiolipin by transferring a phosphatidyl group from a second CDP-diacylglycerol to PG. It requires a divalent metal cation cofactor.

Proteins:
Glycerol-3-phosphate dehydrogenase [NAD(+)], cytoplasmic (Gpd1, P13707); Glycerol-3-phosphate dehydrogenase [NAD(+)], cytoplasmic (Gpd1, Q5DTS5); 1-Acyl-sn-glycerol-3-phosphate acyltransferase epsilon (Agpat5, Q9D1E8); 1-acyl-sn-glycerol-3-phosphate acyltransferase epsilon (Agpat5, Q8CGN6); Phosphatidate cytidylyltransferase 2 (Cds2, Q99L43); Phosphatidate cytidylyltransferase 2 (Cds2, Q6NSU1); CDP-diacylglycerol--glycerol-3-phosphate 3-phosphatidyltransferase, mitochondrial (Pgs1, Q8BHF7); CDP-diacylglycerol--glycerol-3-phosphate 3-phosphatidyltransferase, mitochondrial (Pgs1, Q8R4R7); Phosphatidylglycerophosphatase and protein-tyrosine phosphatase 1 (Ptpmt1, Q66GT5); Phosphatidylglycerophosphatase and protein-tyrosine phosphatase 1 (Ptpmt1, Q9D622); Glycerol-3-phosphate acyltransferase; Cardiolipin synthase

Genes in the diagram:
Gpam, Crls1

Metabolites:
CDP-DG(15:0/15:0); Coenzyme A; Cytidine monophosphate; Cytidine triphosphate; Dihydroxyacetone phosphate; Glycerol 3-phosphate; Hydrogen Ion; LysoPA(15:0/0:0); NAD; NADH; Oleoyl-CoA; PA(15:0/15:0); PG(16:0/16:0); PGP(15:0/15:0); Phosphate; Pyrophosphate; Tetradecanoyl-CoA ; Water

Reactions among these elements:
1. Dihydroxyacetone phosphate + NADH => Glycerol 3-phosphate + NAD; enzyme: Glycerol-3-phosphate dehydrogenase [NAD(+)], cytoplasmic (Gpd1)
2. CDP-DG(15:0/15:0) + Glycerol 3-phosphate => PGP(15:0/15:0) + Cytidine monophosphate; enzyme: CDP-diacylglycerol--glycerol-3-phosphate 3-phosphatidyltransferase, mitochondrial

References:
PMID 3027100, PMID 3755721, PMID 3015943, PMID 1721057, PMID 16682971, PMID 16141072